Pyruvate metabolism in Schaalia odontolytica
Subsystem of 1660.0 (lanl/friendlyNets), a genome-scale metabolic model of Schaalia odontolytica. It holds 3 reactions and 4 genes.
The model file names no subsystems; reactions are grouped by the subsystem or pathway that their identifiers have in BiGG, VMH, KEGG or MetaCyc, so a group may be only a fragment of its pathway.

1. (S)-Malate:NADP+ oxidoreductase(oxaloacetate-decarboxylating) (rxn00161_c0), EC 1.1.1.40
   NADP + L-Malate -> NADPH + CO2 + Pyruvate  (cytosol)
   Genes: WP_060567641.1

2. ATP:pyruvate,phosphate phosphotransferase (rxn00151_c0), EC 2.7.9.1
   ATP + Phosphate + Pyruvate -> PPi + AMP + Phosphoenolpyruvate + 2 H+  (cytosol)
   Genes: WP_060566265.1

3. Acetyl-CoA:formate C-acetyltransferase (rxn00157_c0), EC 2.3.1.54
   Acetyl-CoA + Formate -> CoA + Pyruvate  (cytosol)
   Genes: grcA2 [WP_003792950.1] or WP_060566900.1